L-phenylalanine degradation II (anaerobic) in an organism or community that the file does not name
Subsystem of MJR8396C (wtscott31/megasphaera-mjr8396c-gem), a genome-scale metabolic model of an organism or community that the file does not name. It holds 12 reactions and 6 genes.

- H2O + NAD + alpha-Tolualdehyde <-> H+ + NADH + PACT in the cytosol. Phenylacetaldehyde:NAD+ oxidoreductase (EC 1.2.1.39), encoded by KQ958206_1_13 or KQ958207_1_45.
- 2-Oxoglutarate + L-Aspartate <-> L-Glutamate + Oxaloacetate in the cytosol. L-Aspartate:2-oxoglutarate aminotransferase (EC 2.6.1.1, 2.6.1.57, 2.6.1.27), encoded by KQ958192_1_23 or KQ958201_1_49 or KQ958203_1_5 or KQ958206_1_50.
- 2-Oxoglutarate + L-Tryptophan <-> L-Glutamate + Indolepyruvate in the cytosol. L-Tryptophan:2-oxoglutarate aminotransferase (EC 2.6.1.1, 2.6.1.57, 2.6.1.27), encoded by KQ958192_1_23 or KQ958201_1_49 or KQ958203_1_5 or KQ958206_1_50.
- 2-Oxoglutarate + L-Phenylalanine <-> L-Glutamate + Phenylpyruvate in the cytosol. L-Phenylalanine:2-oxoglutarate aminotransferase (EC 2.6.1.1, 2.6.1.57, 2.6.1.27), encoded by KQ958192_1_23 or KQ958201_1_49 or KQ958203_1_5 or KQ958206_1_50.
- 2-Oxoglutarate + L-Tyrosine <-> L-Glutamate + p-hydroxyphenylpyruvate in the cytosol. L-Tyrosine:2-oxoglutarate aminotransferase (EC 2.6.1.1, 2.6.1.57, 2.6.1.27), encoded by KQ958192_1_23 or KQ958201_1_49 or KQ958203_1_5 or KQ958206_1_50.
- 2-Oxoglutarate + L-Cysteine <-> L-Glutamate + Mercaptopyruvate in the cytosol. L-Cysteine:2-oxoglutarate aminotransferase (EC 2.6.1.1, 2.6.1.57, 2.6.1.27), encoded by KQ958192_1_23 or KQ958201_1_49 or KQ958203_1_5 or KQ958206_1_50.
- 2-Oxoglutarate + L-Cysteate <-> L-Glutamate + 3-Sulfopyruvate in the cytosol. L-Cysteate:2-oxoglutarate aminotransferase (EC 2.6.1.1, 2.6.1.57, 2.6.1.27), encoded by KQ958192_1_23 or KQ958201_1_49 or KQ958203_1_5 or KQ958206_1_50.
- 2-Oxoglutarate + 3-Sulfinoalanine <-> L-Glutamate + 3-Sulfinopyruvate in the cytosol. 3-Sulfino-L-alanine:2-oxoglutarate aminotransferase (EC 2.6.1.1, 2.6.1.57, 2.6.1.27), encoded by KQ958192_1_23 or KQ958201_1_49 or KQ958203_1_5 or KQ958206_1_50.
- 2-Oxoglutarate + 5-Hydroxy-L-tryptophan <-> L-Glutamate + 5-Hydroxyindolepyruvate in the cytosol. 5-Hydroxy-L-tryptophan:2-oxoglutarate aminotransferase (EC 2.6.1.1, 2.6.1.57, 2.6.1.27), encoded by KQ958192_1_23 or KQ958201_1_49 or KQ958203_1_5 or KQ958206_1_50.
- L-Glutamate + 4-methylthio 2-oxobutyrate <-> 2-Oxoglutarate + L-Methionine in the cytosol. 2-keto-4-methylthiobutyrate transamination (EC 2.6.1.1, 2.6.1.57, 2.6.1.27), encoded by KQ958192_1_23 or KQ958201_1_49 or KQ958203_1_5 or KQ958206_1_50.
- 2-Oxoglutarate + (2S,4R)-2-amino-4-hydroxypentanedioate <-> L-Glutamate + (2R)-2-hydroxy-4-oxopentanedioate in the cytosol. L-erythro-4-Hydroxyglutamate:2-oxoglutarate aminotransferase (EC 2.6.1.1, 2.6.1.57, 2.6.1.27), encoded by KQ958192_1_23 or KQ958201_1_49 or KQ958203_1_5 or KQ958206_1_50.
- Oxaloacetate + Pretyrosine <-> L-Aspartate + Prephenate in the cytosol. L-arogenate:2-oxoglutarate aminotransferase (EC 2.6.1.1, 2.6.1.57, 2.6.1.27), encoded by KQ958192_1_23 or KQ958201_1_49 or KQ958203_1_5 or KQ958206_1_50.